One subsystem of 901.0 (lanl/friendlyNets), a genome-scale metabolic model of Desulfovibrio piger: 5 reactions and 6 genes.
The model file names no subsystems; reactions are grouped by the subsystem or pathway that their identifiers have in BiGG, VMH, KEGG or MetaCyc, so a group may be only a fragment of its pathway.

reaction | equation | compartment | EC | gene rule | PMID
ATP:pyridoxal 5'-phosphotransferase | Pyridoxal + ATP => Pyridoxal phosphate + ADP + H+ | cytosol | 2.7.1.35 | SFV73625.1 | -
O-Phospho-4-hydroxy-L-threonine phospho-lyase (adding water) | 4-(Phosphonooxy)-threonine + H2O => 4-Hydroxy-L-threonine + Phosphate | cytosol | 4.2.3.1 | SFV73657.1 | -
ATP:pyridoxine 5'-phosphotransferase | Pyridoxol + ATP => Pyridoxine phosphate + ADP + H+ | cytosol | 2.7.1.-, 2.7.1.35 | SFV73625.1 | -
ATP:pyridoxal 5'-phosphotransferase | PM + ATP => Pyridoxamine phosphate + ADP + H+ | cytosol | 2.7.1.35 | SFV73625.1 | -
Pyridoxal 5-phosphate synthase | L-Glutamine + Glyceraldehyde3-phosphate + D-Ribulose5-phosphate => 3 H2O + Phosphate + Pyridoxal phosphate + L-Glutamate + H+ | cytosol | - | SFV73089.1 or SFV73082.1 or SFV73088.1 or SFV73081.1 | -

Subsystem: Vitamin B6 metabolism